Ubiquinone and other terpenoid-quinone biosynthesis in Klebsiella pneumoniae VAKPC270
Subsystem of AGORA2 Klebsiella pneumoniae VAKPC270, a genome-scale metabolic model of Klebsiella pneumoniae VAKPC270, version 2.01. It holds 23 reactions and 17 genes.
Reactions are grouped by the subsystem they have in other AGORA2 strains.

1. oxidoreductase (2OMMBOX), EC 1.14.13.-
   2-Octaprenyl-3-methyl-6-methoxy-1,4-benzoquinone + NADPH + O2 → H2O + NADP+ + 2-Octaprenyl-3-methyl-5-hydroxy-6-methoxy-1,4-benzoquinone  (cytoplasm)
   Genes: 1284829.3.283_16.peg

2. 3-demethylubiquinone-9 3-o-methyltransferase (DMQMT2), EC 2.1.1.64
   S-Adenosyl-L-methionine + 2-Octaprenyl-3-methyl-5-hydroxy-6-methoxy-1,4-benzoquinone ⇌ S-Adenosyl-L-homocysteine + Ubiquinone-8  (cytoplasm)
   Genes: 1284829.3.4191_11.peg or 1284829.3.4191_11.peg

3. S-adenosylmethione:2-demthylmenaquinone methyltransferase (menaquinone 8) (AMMQT8r)
   2-Demethylmenaquinone 8 + S-Adenosyl-L-methionine ⇌ S-Adenosyl-L-homocysteine + H+ + Menaquinone 8  (cytoplasm)
   Genes: 1284829.3.3942.peg

4. S-adenosylmethione:2-demthylmenaquinole methyltransferase (menaquinone 8) (AMMQLT8), EC 2.1.1.163
   2-Demethylmenaquinol 8 + S-Adenosyl-L-methionine → S-Adenosyl-L-homocysteine + H+ + Menaquinol 8  (cytoplasm)

5. Chorismate pyruvate lyase (CHRPL), EC 4.1.3.40
   chorismate → 4-hydroxybenzoate + Pyruvate  (cytoplasm)
   Genes: 1284829.3.1722_1.peg

6. Hydroxybenzoate octaprenyltransferase (HBZOPT), EC 2.5.1.39
   4-hydroxybenzoate + all-trans-Octaprenyl diphosphate → 3-Octaprenyl-4-hydroxybenzoate + Diphosphate  (cytoplasm)
   Genes: 1284829.3.1723_4.peg

7. Octaprenyl-hydroxybenzoate decarboxylase (OPHBDC), EC 4.1.1.-
   3-Octaprenyl-4-hydroxybenzoate + H+ → 2-Octaprenylphenol + CO2  (cytoplasm)
   Genes: 1284829.3.4631_6.peg

8. 2-Octaprenylphenol hydroxylase (anaerobic) (OPHHX3)
   2-Octaprenylphenol + 2 ATP + 3 H2O + NAD+ → 2-Octaprenyl-6-hydroxyphenol + 2 ADP + 3 H+ + NADH + 2 phosphate  (cytoplasm)

9. 2-octaprenyl-6-hydroxyphenol methylase (OHPHM), EC 2.1.1.222, 2.1.1.64
   2-Octaprenyl-6-hydroxyphenol + S-Adenosyl-L-methionine → 2-Octaprenyl-6-methoxyphenol + S-Adenosyl-L-homocysteine + H+  (cytoplasm)
   Genes: 1284829.3.4191_11.peg or 1284829.3.4191_11.peg

10. 2-octaprenyl-6-methoxyphenol hydroxylase (2OMPHH), EC 1.14.13.-
   2-Octaprenyl-6-methoxyphenol + O2 → 2-Octaprenyl-6-methoxy-1,4-benzoquinone + H2O  (cytoplasm)
   Genes: 1284829.3.145.peg

11. 2-octaprenyl-6-methoxyphenol hydroxylase (anaerobic) (OMPHHX3), EC 1.14.13.-
   2-Octaprenyl-6-methoxyphenol + 2 ATP + 3 H2O + NAD+ → 2-Octaprenyl-6-methoxy-1,4-benzoquinol + 2 ADP + 3 H+ + NADH + 2 phosphate  (cytoplasm)

12. 2-Octaprenyl-6-methoxy-benzoquinol methylase (OMBZLM), EC 2.1.1.201
   2-Octaprenyl-6-methoxy-1,4-benzoquinol + S-Adenosyl-L-methionine → 2-Octaprenyl-3-methyl-6-methoxy- 1,4-benzoquinol + S-Adenosyl-L-homocysteine + H+  (cytoplasm)

13. 2-Octaprenyl-3-methyl-6-methoxy-1,4-benzoquinol hydroxylase (anaerobic) (OMMBLHX3), EC 1.14.13.-
   2-Octaprenyl-3-methyl-6-methoxy- 1,4-benzoquinol + 2 ATP + 3 H2O + NAD+ → 2-Octaprenyl-3-methyl-5-hydroxy-6-methoxy-1,4-benzoquinol + 2 ADP + 3 H+ + NADH + 2 phosphate  (cytoplasm)

14. 3-Dimethylubiquinonol 3-methyltransferase (DMQMT), EC 2.1.1.64
   2-Octaprenyl-3-methyl-5-hydroxy-6-methoxy-1,4-benzoquinol + S-Adenosyl-L-methionine → S-Adenosyl-L-homocysteine + H+ + Ubiquinol-8  (cytoplasm)

15. isochorismate synthase (ICHORS), EC 5.4.99.6
   chorismate ⇌ Isochorismate  (cytoplasm)
   Genes: 1284829.3.1524.peg or 1284829.3.1525.peg

16. 2-succinyl-5-enolpyruvyl-6-hydroxy-3-cyclohexene-1-carboxylic-acid synthase (SEPHCHS), EC 2.2.1.9
   2-Oxoglutarate + H+ + Isochorismate → 2-Succinyl-5-enolpyruvyl-6-hydroxy-3-cyclohexene-1-carboxylate + CO2  (cytoplasm)
   Genes: 1284829.3.1523.peg

17. 2-succinyl-6-hydroxy-2,4-cyclohexadiene-1-carboxylate synthase (SHCHCS3), EC 4.2.99.20
   2-Succinyl-5-enolpyruvyl-6-hydroxy-3-cyclohexene-1-carboxylate → 2-Succinyl-6-hydroxy-2,4-cyclohexadiene-1-carboxylate + Pyruvate  (cytoplasm)
   Genes: 1284829.3.1522.peg

18. O-succinylbenzoate-CoA synthase (SUCBZS), EC 4.2.1.-
   2-Succinyl-6-hydroxy-2,4-cyclohexadiene-1-carboxylate → H2O + o-Succinylbenzoate  (cytoplasm)
   Genes: 1284829.3.1520.peg

19. o-succinylbenzoate-CoA ligase (SUCBZL), EC 6.2.1.26
   ATP + CoA + o-Succinylbenzoate → AMP + Diphosphate + O-Succinylbenzoyl-CoA  (cytoplasm)
   Genes: 1284829.3.1519.peg

20. 1,4-dihydroxy-2-naphthoyl-CoA synthase (DHNAS)
   H+ + O-Succinylbenzoyl-CoA → 1,4-Dihydroxy-2-naphthoyl-CoA + H2O  (cytoplasm)
   Genes: HK42_RS19015

21. 1,4-dihydroxy-2-naphthoyl-CoA hydrolase (NCOAH)
   1,4-Dihydroxy-2-naphthoyl-CoA + H2O → CoA + 1,4-Dihydroxy-2-naphthoate + H+  (cytoplasm)
   Genes: 1284829.3.264.peg

22. 1,4-dihydroxy-2-naphthoate octaprenyltransferase (DHNAOT)
   1,4-Dihydroxy-2-naphthoate + all-trans-Octaprenyl diphosphate → 2-Demethylmenaquinone 8 + CO2 + H+ + Diphosphate  (cytoplasm)
   Genes: 1284829.3.2454.peg

23. naphthoate synthase (NPHS), EC 4.1.3.36
   O-Succinylbenzoyl-CoA → CoA + 1,4-Dihydroxy-2-naphthoate  (cytoplasm)
   Genes: 1284829.3.1521.peg